# Cardiolipin Biosynthesis CL(16:1(9Z)/16:1(9Z)/22:5(4Z,7Z,10Z,13Z,16Z)/18:2(9Z,12Z)) (SMP0069027, PW070040)

Organism: Mus musculus
Category: Metabolic

## Reactions and transport
1. NADH + Dihydroxyacetone phosphate + Hydrogen Ion => NAD + Glycerol 3-phosphate; catalyst: Glycerol-3-phosphate dehydrogenase [NAD(+)], cytoplasmic (Gpd1)
2. Palmitoleyl-CoA + Glycerol 3-phosphate => Coenzyme A + LPA(16:1(9Z)/0:0); catalyst: Glycerol-3-phosphate acyltransferase 1, mitochondrial (Gpam)
3. LPA(16:1(9Z)/0:0) + Palmitoleyl-CoA => Coenzyme A + PA(16:1(9Z)/16:1(9Z)); catalyst: 1-acyl-sn-glycerol-3-phosphate acyltransferase epsilon (Agpat5)
4. Transport: PA(16:1(9Z)/16:1(9Z)) [Mitochondrial Outer Membrane] => PA(16:1(9Z)/16:1(9Z)) [Mitochondrial Inner Membrane]
5. Cytidine triphosphate + PA(16:1(9Z)/16:1(9Z)) => CDP-DG(16:1(9Z)/16:1(9Z)) + Pyrophosphate; catalyst: Phosphatidate cytidylyltransferase 2 (Cds2); EC 2.7.7.41
6. CDP-DG(16:1(9Z)/16:1(9Z)) + Glycerol 3-phosphate => Cytidine monophosphate + PGP(16:1(9Z)/16:1(9Z)); catalyst: CDP-diacylglycerol--glycerol-3-phosphate 3-phosphatidyltransferase, mitochondrial (Pgs1); EC 2.7.8.5
7. PGP(16:1(9Z)/16:1(9Z)) + Water => PG(16:1(9Z)/16:1(9Z)) + Phosphate; catalyst: Phosphatidylglycerophosphatase and protein-tyrosine phosphatase 1 (Ptpmt1)
8. CDP-DG(22:5(4Z,7Z,10Z,13Z,16Z)/18:2(9Z,12Z)) + PG(16:1(9Z)/16:1(9Z)) => Cytidine monophosphate + CL(16:1(9Z)/16:1(9Z)/22:5(4Z,7Z,10Z,13Z,16Z)/18:2(9Z,12Z)); catalyst: Cardiolipin synthase (CMP-forming) (Crls1)

## Linked pathways
Glycolysis via Dihydroxyacetone phosphate

## Proteins
Glycerol-3-phosphate acyltransferase 1, mitochondrial (Gpam, Q61586); Phosphatidylglycerophosphatase and protein-tyrosine phosphatase 1 (Ptpmt1, Q66GT5); CDP-diacylglycerol--glycerol-3-phosphate 3-phosphatidyltransferase, mitochondrial (Pgs1, Q8BHF7); Phosphatidate cytidylyltransferase 2 (Cds2, Q99L43); 1-acyl-sn-glycerol-3-phosphate acyltransferase epsilon (Agpat5, Q9D1E8); Cardiolipin synthase (CMP-forming) (Crls1, Q80ZM8); Glycerol-3-phosphate dehydrogenase [NAD(+)], cytoplasmic (Gpd1, P13707)

## Metabolites
CDP-DG(16:1(9Z)/16:1(9Z)); CDP-DG(22:5(4Z,7Z,10Z,13Z,16Z)/18:2(9Z,12Z)); CL(16:1(9Z)/16:1(9Z)/22:5(4Z,7Z,10Z,13Z,16Z)/18:2(9Z,12Z)); Coenzyme A; Cytidine monophosphate; Cytidine triphosphate; Dihydroxyacetone phosphate; Glycerol 3-phosphate; Hydrogen Ion; LPA(16:1(9Z)/0:0); NAD; NADH; PA(16:1(9Z)/16:1(9Z)); PG(16:1(9Z)/16:1(9Z)); PGP(16:1(9Z)/16:1(9Z)); Palmitoleyl-CoA; Phosphate; Pyrophosphate; Water

## Summary
Cardiolipin (CL) is an important component of the inner mitochondrial membrane where it constitutes about 20% of the total lipid composition. It is essential for the optimal function of numerous enzymes that are involved in mitochondrial energy metabolism (Wikipedia). Cardiolipin biosynthesis occurs mainly in the mitochondria, but there also exists an alternative synthesis route for CDP-diacylglycerol that takes place in the endoplasmic reticulum. This second route may supplement this pathway. All membrane-localized enzymes are coloured dark green in the image. First, dihydroxyacetone phosphate (or glycerone phosphate) from glycolysis is used by the cytosolic enzyme glycerol-3-phosphate dehydrogenase [NAD(+)] to synthesize sn-glycerol 3-phosphate. Second, the mitochondrial outer membrane enzyme glycerol-3-phosphate acyltransferase esterifies an acyl-group to the sn-1 position of sn-glycerol 3-phosphate to form 1-acyl-sn-glycerol 3-phosphate (lysophosphatidic acid or LPA). Third, the enzyme 1-acyl-sn-glycerol-3-phosphate acyltransferase converts LPA into phosphatidic acid (PA or 1,2-diacyl-sn-glycerol 3-phosphate) by esterifying an acyl-group to the sn-2 position of the glycerol backbone. PA is then transferred to the inner mitochondrial membrane to continue cardiolipin synthesis. Fourth, magnesium-dependent phosphatidate cytidylyltransferase catalyzes the conversion of PA into CDP-diacylglycerol. Fifth, CDP-diacylglycerol--glycerol-3-phosphate 3-phosphatidyltransferase synthesizes phosphatidylglycerophosphate (PGP). Sixth, phosphatidylglycerophosphatase and protein-tyrosine phosphatase dephosphorylates PGP to form phosphatidylglycerol (PG). Last, cardiolipin synthase catalyzes the synthesis of cardiolipin by transferring a phosphatidyl group from a second CDP-diacylglycerol to PG. It requires a divalent metal cation cofactor.